Nucleotide Salvage Pathway in Bacillus clausii KSM K16
Subsystem of EMBL GEMs Bacillus clausii KSM K16, a genome-scale metabolic model of Bacillus clausii KSM K16. It holds 85 reactions and 49 genes.
The model file names no subsystems; reactions are grouped by the subsystem or pathway that their identifiers have in BiGG, VMH, KEGG or MetaCyc, so a group may be only a fragment of its pathway.

- AMP + ATP ⇌ 2 ADP in the cytosol. Adenylate kinase (EC 2.7.4.3), encoded by WP_011245035.1.
- ATP + H+ + H2O → ITP + Ammonium in the cytosol. ATP amine hydrolysis (spontaneous) (EC 3.5.4.18), spontaneous (no gene).
- H2O + ITP → H+ + IDP + Phosphate in the cytosol. Nucleoside-triphosphatase (ITP) (EC 3.6.1.5), encoded by WP_011247157.1 or WP_035201994.1.
- H2O + ITP → H+ + IMP + Diphosphate in the cytosol. Nucleoside triphosphate pyrophosphorylase (itp) (EC 3.6.1.8), encoded by WP_011244953.1.
- H2O + IMP → Inosine + Phosphate in the cytosol. 5'-nucleotidase (IMP) (EC 3.1.3.5), encoded by WP_011246289.1.
- H2O + Inosine → Hypoxanthine + D-Ribose in the cytosol. Inosine hydrolase (EC 3.2.2.8), encoded by WP_011248047.1 or WP_011248388.1.
- H2O + Hypoxanthine + Nicotinamide adenine dinucleotide → H+ + Nicotinamide adenine dinucleotide - reduced + Xanthine in the cytosol. Hypoxanthine dehydrogenase (EC 1.17.1.4), encoded by pucE [WP_011248576_1] or WP_011248577.1 or WP_011248578.1 or WP_011248579.1 or WP_011248580.1.
- Phosphate + Xanthosine ⇌ Alpha-D-Ribose 1-phosphate + Xanthine in the cytosol. Purine-nucleoside phosphorylase (Xanthosine) (EC 2.4.2.1), encoded by WP_011248558.1.
- Adenosine + Phosphate ⇌ Adenine + Alpha-D-Ribose 1-phosphate in the cytosol. Purine-nucleoside phosphorylase (Adenosine) (EC 2.4.2.1), encoded by WP_011248558.1 or WP_011248855.1.
- Adenine + H+ + H2O → Hypoxanthine + Ammonium in the cytosol. Adenine deaminase (EC 3.5.4.2), encoded by WP_011245930.1 or WP_011245932.1 or WP_011248051.1.
- Hypoxanthine + 5-Phospho-alpha-D-ribose 1-diphosphate → IMP + Diphosphate in the cytosol. Hypoxanthine phosphoribosyltransferase (Hypoxanthine) (EC 2.4.2.8), encoded by WP_011244969.1.
- Inosine + Phosphate ⇌ Hypoxanthine + Alpha-D-Ribose 1-phosphate in the cytosol. Purine-nucleoside phosphorylase (Inosine) (EC 2.4.2.15), encoded by WP_011248558.1.
- Deoxyinosine + Phosphate ⇌ 2-Deoxy-D-ribose 1-phosphate + Hypoxanthine in the cytosol. Purine-nucleoside phosphorylase (Deoxyinosine) (EC 2.4.2.4), encoded by WP_011248558.1.
- Deoxyuridine + Phosphate ⇌ 2-Deoxy-D-ribose 1-phosphate + Uracil in the cytosol. Deoxyuridine phosphorylase (EC 2.4.2.4), encoded by WP_011246627.1 or WP_011248558.1 or WP_011248855.1.
- Deoxyadenosine + Phosphate ⇌ 2-Deoxy-D-ribose 1-phosphate + Adenine in the cytosol. Purine-nucleoside phosphorylase (Deoxyadenosine) (EC 2.4.2.1), encoded by WP_011248558.1 or WP_011248855.1.
- Deoxyguanosine + Phosphate ⇌ 2-Deoxy-D-ribose 1-phosphate + Guanine in the cytosol. Purine-nucleoside phosphorylase (Deoxyguanosine) (EC 2.4.2.4), encoded by WP_011248558.1.
- Phosphate + Thymidine ⇌ 2-Deoxy-D-ribose 1-phosphate + Thymine in the cytosol. Thymidine phosphorylase (EC 2.4.2.4), encoded by WP_011246627.1.
- Guanine + H+ + H2O → Ammonium + Xanthine in the cytosol. Guanine deaminase (EC 3.5.4.3), encoded by WP_011248653.1.
- H2O + Nicotinamide adenine dinucleotide + Xanthine → H+ + Nicotinamide adenine dinucleotide - reduced + Urate in the cytosol. Xanthine dehydrogenase (EC 1.17.1.4), encoded by pucE [WP_011248576_1] or WP_011248577.1 or WP_011248578.1 or WP_011248579.1 or WP_011248580.1.
- 5-Phospho-alpha-D-ribose 1-diphosphate + Xanthine → Diphosphate + Xanthosine 5'-phosphate in the cytosol. Xanthine phosphoribosyltransferase (EC 2.4.2.8), encoded by WP_011246287.1.
- H2O + Xanthosine 5'-phosphate → Phosphate + Xanthosine in the cytosol. 5'-nucleotidase (XMP) (EC 3.1.3.5), encoded by WP_011245821.1 or WP_011246289.1.
- H2O + Xanthosine → D-Ribose + Xanthine in the cytosol. Xanthosine hydrolase (EC 3.2.2.1), encoded by WP_011248047.1 or WP_011248388.1.
- Guanine + 5-Phospho-alpha-D-ribose 1-diphosphate → GMP + Diphosphate in the cytosol. Guanine phosphoribosyltransferase (EC 2.4.2.8), encoded by WP_011244969.1 or WP_011246413.1.
- ATP + GMP ⇌ ADP + GDP in the cytosol. Guanylate kinase (GMP:ATP) (EC 2.7.4.8), encoded by WP_011247165.1.
- GMP + H2O → Guanosine + Phosphate in the cytosol. 5'-nucleotidase (GMP) (EC 3.1.3.5), encoded by WP_011245821.1 or WP_011246289.1.
- Guanosine + Phosphate ⇌ Guanine + Alpha-D-Ribose 1-phosphate in the cytosol. Purine-nucleoside phosphorylase (Guanosine) (EC 2.4.2.15), encoded by WP_011248558.1.
- Phosphate + Uridine ⇌ Alpha-D-Ribose 1-phosphate + Uracil in the cytosol. Pyrimidine-nucleoside phosphorylase (uracil) (EC 2.4.2.3), encoded by WP_011246627.1.
- 5-Phospho-alpha-D-ribose 1-diphosphate + Uracil → Diphosphate + UMP in the cytosol. Uracil phosphoribosyltransferase (EC 2.4.2.9), encoded by upp [WP_011248696_1] or WP_035201723.1.
- H2O + UMP → Phosphate + Uridine in the cytosol. 5'-nucleotidase (UMP) (EC 3.1.3.5), encoded by WP_011245821.1 or WP_011246289.1 or WP_011246775.1 or WP_011248106.1.
- ATP + Uridine → ADP + H+ + UMP in the cytosol. Uridine kinase  ATPUridine (EC 2.7.1.48), encoded by WP_011246442.1.
- ATP + UMP ⇌ ADP + UDP in the cytosol. UMP kinase (EC 2.7.4.4), encoded by WP_035201439.1 or WP_035204260.1.
- GTP + Uridine → GDP + H+ + UMP in the cytosol. Uridine kinase (GTP:Uridine) (EC 2.7.1.48), encoded by WP_011246442.1.
- Adenine + 5-Phospho-alpha-D-ribose 1-diphosphate → AMP + Diphosphate in the cytosol. Adenine phosphoribosyltransferase (EC 2.4.2.8), encoded by WP_011246413.1.
- Cytosine + H+ + H2O → Ammonium + Uracil in the cytosol. Cytosine deaminase (EC 3.5.4.1), encoded by WP_011248866.1.
- ATP + CMP ⇌ ADP + CDP in the cytosol. Cytidylate kinase (CMP) (EC 2.7.4.25), encoded by WP_035204260.1.
- ATP + CDP ⇌ ADP + CTP in the cytosol. Nucleoside-diphosphate kinase (ATP:CDP) (EC 2.7.4.6), encoded by ndk [WP_011246733_1].
- CTP + H2O → CDP + H+ + Phosphate in the cytosol. Nucleoside-triphosphatase (CTP) (EC 3.6.1.5), encoded by WP_011247157.1.
- CDP + Reduced thioredoxin → DCDP + H2O + Oxidized thioredoxin in the cytosol. Ribonucleoside-diphosphate reductase (CDP) (EC 1.17.4.1), encoded by WP_011248778.1 or (WP_011247949.1 and WP_011247951.1 and WP_035202795.1).
- ATP + DCMP ⇌ ADP + DCDP in the cytosol. Cytidylate kinase (dCMP) (EC 2.7.4.25), encoded by WP_035204260.1.
- ATP + DCDP ⇌ ADP + DCTP in the cytosol. Nucleoside-diphosphate kinase (ATP:dCDP) (EC 2.7.4.6), encoded by ndk [WP_011246733_1].
- DCTP + H2O → DCMP + H+ + Diphosphate in the cytosol. Nucleoside triphosphate pyrophosphorylase (dctp) (EC 3.6.1.65), encoded by WP_011244953.1.
- DCMP + H2O → Deoxycytidine + Phosphate in the cytosol. 5'-nucleotidase (dCMP) (EC 3.1.3.89), encoded by WP_011245821.1.
- Deoxycytidine + H+ + H2O → Deoxyuridine + Ammonium in the cytosol. Deoxycytidine deaminase (EC 3.5.4.5), encoded by WP_011245336.1 or WP_011246524.1.
- ATP + Deoxyuridine → ADP + DUMP + H+ in the cytosol. Deoxyuridine kinase (ATP:Deoxyuridine) (EC 2.7.1.21), encoded by WP_011248711.1.
- DUMP + H2O → Deoxyuridine + Phosphate in the cytosol. 5'-nucleotidase (dUMP) (EC 3.1.3.89), encoded by WP_011245821.1 or WP_011246775.1 or WP_011248106.1.
- DUMP + 5,10-Methylenetetrahydrofolate → 7,8-Dihydrofolate + DTMP in the cytosol. Thymidylate synthase (EC 2.1.1.45), encoded by WP_011247797.1 or WP_099045561.1.
- ATP + DTMP ⇌ ADP + DTDP in the cytosol. DTMP kinase (EC 2.7.4.9), encoded by WP_011244914.1.
- ATP + DTDP ⇌ ADP + DTTP in the cytosol. Nucleoside-diphosphate kinase (ATP:dTDP) (EC 2.7.4.6), encoded by ndk [WP_011246733_1].
- DTTP + H2O → DTMP + H+ + Diphosphate in the cytosol. Nucleoside triphosphate pyrophosphorylase (dttp) (EC 3.6.1.19), encoded by WP_011244953.1.
- DTMP + H2O → Phosphate + Thymidine in the cytosol. 5'-nucleotidase (dTMP) (EC 3.1.3.89), encoded by WP_011245821.1 or WP_011246775.1 or WP_011248106.1.
- ATP + Thymidine → ADP + DTMP + H+ in the cytosol. Thymidine kinase (ATP:thymidine) (EC 2.7.1.21), encoded by WP_011248711.1.
- ATP + DUMP ⇌ ADP + DUDP in the cytosol. Uridylate kinase (dUMP) (EC 2.7.4.9), encoded by WP_011244914.1 or WP_035201439.1 or WP_035204260.1.
- ATP + DUDP ⇌ ADP + DUTP in the cytosol. Nucleoside-diphosphate kinase (ATP:dUDP) (EC 2.7.4.6), encoded by ndk [WP_011246733_1].
- DUTP + H2O → DUMP + H+ + Diphosphate in the cytosol. DUTP diphosphatase (EC 3.6.1.23), encoded by WP_011247689.1.
- CTP + H2O → CMP + H+ + Diphosphate in the cytosol. Nucleoside triphosphate pyrophosphorylase (ctp) (EC 3.6.1.8), encoded by WP_011244953.1.
- GTP + H+ + H2O → Ammonium + XTP in the cytosol. GTP amine hydrolysis (spontaneous), spontaneous (no gene).
- H2O + XTP → H+ + Diphosphate + Xanthosine 5'-phosphate in the cytosol. Nucleoside triphosphate pyrophosphorylase (xtp) (EC 3.6.1.66), encoded by WP_011247494.1.
- ATP + GDP ⇌ ADP + GTP in the cytosol. Nucleoside-diphosphate kinase (ATP:GDP) (EC 2.7.4.6), encoded by ndk [WP_011246733_1].
- ATP + UDP ⇌ ADP + UTP in the cytosol. Nucleoside-diphosphate kinase (ATP:UDP) (EC 2.7.4.6), encoded by ndk [WP_011246733_1].
- H2O + UTP → H+ + Diphosphate + UMP in the cytosol. Nucleoside triphosphate pyrophosphorylase (utp) (EC 3.6.1.8), encoded by WP_011244953.1.
- ATP + H+ + Nicotinate D-ribonucleotide ⇌ Deamino-NAD+ + Diphosphate in the cytosol. Nicotinate-nucleotide adenylyltransferase (EC 2.7.7.18), encoded by WP_011246484.1.
- CMP + H2O → Cytidine + Phosphate in the cytosol. 5'-nucleotidase (CMP) (EC 3.1.3.91), encoded by WP_011245821.1 or WP_011246289.1.
- Cytidine + H+ + H2O → Ammonium + Uridine in the cytosol. Cytidine deaminase (EC 3.5.4.5), encoded by WP_011245336.1 or WP_011246524.1.
- ATP + Cytidine → ADP + CMP + H+ in the cytosol. ATP:cytidine 5'-phosphotransferase (EC 2.7.1.48), encoded by WP_011246442.1.
- Cytidine + GTP → CMP + GDP + H+ in the cytosol. Cytidine kinase (GTP) (EC 2.7.1.48), encoded by WP_011246442.1.
- AMP + H2O → Adenosine + Phosphate in the cytosol. 5'-nucleotidase (AMP) (EC 3.1.3.5), encoded by WP_011245821.1 or WP_011246289.1.
- Adenosine + ATP → ADP + AMP + H+ in the cytosol. Adenosine kinase (EC 2.7.1.74), encoded by SR921_RS15075 [WP_011247732_1].
- GTP + H2O → GDP + H+ + Phosphate in the cytosol. Nucleoside-triphosphatase (GTP) (EC 3.6.5.6), encoded by WP_011247157.1.
- GTP + H2O → GMP + H+ + Diphosphate in the cytosol. Nucleoside triphosphate pyrophosphorylase (gtp) (EC 3.6.1.8), encoded by WP_011244953.1 or WP_011245322.1.
- ATP + H2O → AMP + H+ + Diphosphate in the cytosol. Nucleoside triphosphate pyrophosphorylase (atp) (EC 3.6.1.8), encoded by WP_011244953.1.
- ADP + Reduced thioredoxin → DADP + H2O + Oxidized thioredoxin in the cytosol. Ribonucleoside-diphosphate reductase (ADP) (EC 1.17.4.1), encoded by WP_011248778.1 or (WP_011247949.1 and WP_011247951.1 and WP_035202795.1).
- ATP + DAMP ⇌ ADP + DADP in the cytosol. Deoxyadenylate kinase (EC 2.7.4.3), encoded by WP_011245035.1 or WP_011246912.1.
- ATP + DADP ⇌ ADP + DATP in the cytosol. Nucleoside-diphosphate kinase (ATP:dADP) (EC 2.7.4.6), encoded by ndk [WP_011246733_1].
- DATP + H+ + H2O → DITP + Ammonium in the cytosol. DATP amine hydrolysis (spontaneous), spontaneous (no gene).
- DITP + H2O → DIDP + H+ + Phosphate in the cytosol. Nucleoside-triphosphatase (dITP), encoded by WP_035201994.1.
- DITP + H2O → DIMP + H+ + Diphosphate in the cytosol. Nucleoside triphosphate pyrophosphorylase (ditp) (EC 3.6.1.66), encoded by WP_011244953.1 or WP_011247494.1.
- DIMP + H2O → Deoxyinosine + Phosphate in the cytosol. 5'-nucleotidase (dIMP), no gene assigned.
- DATP + H2O → DAMP + H+ + Diphosphate in the cytosol. Nucleoside triphosphate pyrophosphorylase (datp) (EC 3.6.1.19), encoded by WP_011244953.1.
- DAMP + H2O → Deoxyadenosine + Phosphate in the cytosol. 5'-nucleotidase (dAMP) (EC 3.1.3.89), encoded by WP_011245821.1.
- GDP + Reduced thioredoxin → DGDP + H2O + Oxidized thioredoxin in the cytosol. Ribonucleoside-diphosphate reductase (GDP) (EC 1.17.4.1), encoded by WP_011248778.1 or (WP_011247949.1 and WP_011247951.1 and WP_035202795.1).
- ATP + DGMP ⇌ ADP + DGDP in the cytosol. Deoxyguanylate kinase (dGMP:ATP) (EC 2.7.4.8), encoded by WP_011247165.1.
- ATP + DGDP ⇌ ADP + DGTP in the cytosol. Nucleoside-diphosphate kinase (ATP:dGDP) (EC 2.7.4.6), encoded by ndk [WP_011246733_1].
- DGTP + H2O → DGMP + H+ + Diphosphate in the cytosol. Nucleoside triphosphate pyrophosphorylase (dgtp) (EC 3.6.1.19), encoded by WP_011244953.1 or WP_011245322.1.
- DGMP + H2O → Deoxyguanosine + Phosphate in the cytosol. 5'-nucleotidase (dGMP) (EC 3.1.3.89), encoded by WP_011245821.1.
- Reduced thioredoxin + UDP → DUDP + H2O + Oxidized thioredoxin in the cytosol. Ribonucleoside-diphosphate reductase (UDP) (EC 1.17.4.1), encoded by WP_011248778.1 or (WP_011247949.1 and WP_011247951.1 and WP_035202795.1).